One subsystem of KBase model GCF_001611135.1, a genome-scale metabolic model of Pediococcus damnosus: 11 reactions and 10 genes.
The model file names no subsystems; reactions are grouped by the subsystem or pathway that their identifiers have in BiGG, VMH, KEGG or MetaCyc, so a group may be only a fragment of its pathway.

- NAD + beta-D-Glucose <=> NADH + H+ + Gluconolactone in the cytosol. beta-D-Glucose:NAD+ 1-oxoreductase (EC 1.1.1.118, 1.1.1.47), encoded by ADU72_RS06410. KEGG R01520.
- NADP + beta-D-Glucose <=> NADPH + H+ + Gluconolactone in the cytosol. beta-D-Glucose:NADP+ 1-oxoreductase (EC 1.1.1.119, 1.1.1.47), encoded by ADU72_RS06410. KEGG R01521.
- ATP + D-Ribose <=> ADP + H+ + ribose-5-phosphate in the cytosol. ATP:D-ribose 5-phosphotransferase (EC 2.7.1.15), encoded by ADU72_RS05670. KEGG R01051.
- ribose-5-phosphate <=> D-Ribulose5-phosphate in the cytosol. D-ribose-5-phosphate aldose-ketose-isomerase (EC 5.3.1.6), encoded by ADU72_RS06970. KEGG R01056.
- D-Ribulose5-phosphate <=> D-Xylulose5-phosphate in the cytosol. D-Ribulose-5-phosphate 3-epimerase (EC 5.1.3.1), encoded by ADU72_RS09400. KEGG R01529.
- Phosphate + D-Xylulose5-phosphate => H2O + Glyceraldehyde3-phosphate + Acetylphosphate in the cytosol. D-Xylulose 5-phosphate D-glyceraldehyde-3-phosphate-lyase (adding phosphate; acetyl-phosphate-forming) (EC 4.1.2.22, 4.1.2.9), encoded by ADU72_RS02495. KEGG R01621.
- ATP + ribose-5-phosphate <=> AMP + H+ + PRPP in the cytosol. ATP:D-ribose-5-phosphate diphosphotransferase (EC 2.7.6.1), encoded by ADU72_RS00595 and ADU72_RS03140. KEGG R01049.
- ADP + H+ + deoxyribose-5-phosphate <=> ATP + Thyminose in the cytosol. Deoxyribokinase (EC 2.7.1.15), encoded by ADU72_RS05670. KEGG R02750.
- NADP + beta-D-Glucose 6-phosphate <=> NADPH + H+ + 6-phospho-D-glucono-1-5-lactone in the cytosol. beta-D-Glucose-6-phosphate:NADP+ 1-oxoreductase (EC 1.1.1.49), encoded by ADU72_RS08215. KEGG R02736.
- H2O + 6-phospho-D-glucono-1-5-lactone => H+ + 6-Phospho-D-gluconate in the cytosol. 6-Phospho-D-glucono-1,5-lactone lactonohydrolase (EC 3.1.1.31), encoded by ADU72_RS00755. KEGG R02035.
- NADP + 6-Phospho-D-gluconate => NADPH + CO2 + D-Ribulose5-phosphate in the cytosol. 6-Phospho-D-gluconate:NADP+ 2-oxidoreductase (decarboxylating) (EC 1.1.1.351, 1.1.1.44), encoded by ADU72_RS09070. KEGG R01528.

Subsystem: Pentose phosphate pathway